De Novo Triacylglycerol Biosynthesis TG(15:0/16:0/18:1(9Z)) (SMP0073524, PW074540)

Organism: Bos taurus
Category: Metabolite Pathway / Metabolic
Propagated by homology from SMP0016984

Description:
A triglyceride (TG, triacylglycerol, TAG, or triacylglyceride) is an ester derived from glycerol and three fatty acids. Triglycerides are the main constituents of body fat in humans and other animals, as well as vegetable fat. They are also present in the blood to enable the bidirectional transference of adipose fat and blood glucose from the liver, and are a major component of human skin oils (Wikipedia). De novo biosynthesis of triglycerides is also known as the phosphatidic acid pathway, and it is mainly associated with the liver and adipose tissue. All membrane-localized enzymes are coloured dark green in the image. First, dihydroxyacetone phosphate (or glycerone phosphate) from glycolysis is used by the cytosolic enzyme glycerol-3-phosphate dehydrogenase [NAD(+)] to synthesize sn-glycerol 3-phosphate. Second, the mitochondrial outer membrane enzyme glycerol-3-phosphate acyltransferase esterifies an acyl-group to the sn-1 position of sn-glycerol 3-phosphate to form 1-acyl-sn-glycerol 3-phosphate (lysophosphatidic acid or LPA). The next three steps are localized to the endoplasmic reticulum membrane. The enzyme 1-acyl-sn-glycerol-3-phosphate acyltransferase converts LPA into phosphatidic acid (1,2-diacyl-sn-glycerol 3-phosphate) by esterifying an acyl-group to the sn-2 position of the glycerol backbone. Next, magnesium-dependent phosphatidate phosphatase catalyzes the conversion of phosphatidic acid into diacylglycerol. Last, the enzyme diacylglycerol O-acyltransferase synthesizes triacylglycerol from diacylglycerol and a fatty acyl-CoA.

Steps:
1. NADH + Dihydroxyacetone phosphate + Hydrogen Ion => NAD + Glycerol 3-phosphate; catalysed by Glycerol-3-phosphate dehydrogenase [NAD(+)], cytoplasmic (GPD1)
2. Pentadecanoyl-CoA + Glycerol 3-phosphate => Coenzyme A + LPA(15:0/0:0); catalysed by Dihydroxyacetone phosphate acyltransferase (GNPAT)
3. Transport: LPA(15:0/0:0) [Mitochondrial Outer Membrane] => LPA(15:0/0:0) [Endoplasmic Reticulum Membrane]
4. Palmityl-CoA + LPA(15:0/0:0) => Coenzyme A + PA(15:0/16:0); catalysed by 1-acyl-sn-glycerol-3-phosphate acyltransferase alpha (AGPAT1)
5. Water + PA(15:0/16:0) => DG(15:0/16:0/0:0) + Phosphate; catalysed by Lipin 1 (LPIN1)
6. DG(15:0/16:0/0:0) + Oleoyl-CoA => Coenzyme A + TG(15:0/16:0/18:1(9Z)); catalysed by Diacylglycerol O-acyltransferase 1 (DGAT1)

Linked pathways:
Glycolysis via Dihydroxyacetone phosphate

Proteins:
Glycerol-3-phosphate dehydrogenase [NAD(+)], cytoplasmic (GPD1, Q5EA88); Dihydroxyacetone phosphate acyltransferase (GNPAT, A4IF87); Lipin 1 (LPIN1, E1BPE8); Diacylglycerol O-acyltransferase 1 (DGAT1, Q8MK44); 1-acyl-sn-glycerol-3-phosphate acyltransferase alpha (AGPAT1, Q95JH2)

Metabolites:
Coenzyme A; DG(15:0/16:0/0:0); Dihydroxyacetone phosphate; Glycerol 3-phosphate; Hydrogen Ion; LPA(15:0/0:0); NAD; NADH; Oleoyl-CoA; PA(15:0/16:0); Palmityl-CoA; Pentadecanoyl-CoA; Phosphate; TG(15:0/16:0/18:1(9Z)); Water

References:
PMID 8944226, PMID 16305752, PMID 11860120, PMID 19393038, PMID 11827942, PMID 12077321